Reactions with no subsystem in Escherichia coli PA34
Subsystem of AGORA2 Escherichia coli PA34, a genome-scale metabolic model of Escherichia coli PA34, version 2.01. It holds 36 reactions and 14 genes.

- ADP [cytosol] + 4 H+ [periplasm] + phosphate [cytosol] → ATP [cytosol] + H2O [cytosol] + 3 H+ [cytosol]. ATP synthase (four protons for one ATP), periplasmatic, no gene assigned.
- 2 H+ [cytosol] + 0.5 O2 [cytosol] + Ubiquinol-8 [cytosol] → H2O [cytosol] + 2 H+ [periplasm] + Ubiquinone-8 [cytosol]. cytochrome oxidase bd (ubiquinol-8: 2 protons), periplasmatic, no gene assigned.
- Formate [cytosol] + 3 H+ [cytosol] + Ubiquinone-8 [cytosol] → CO2 [cytosol] + 2 H+ [periplasm] + Ubiquinol-8 [cytosol]. formate dehydrogenase (quinone-8: 2 protons), periplasmatic, no gene assigned.
- Reduced FMN + Isethionic acid + O2 → FMN + glycolaldehyde + H2O + H+ + Sulfite in the cytosol. FMNH2-dependent monooxygenase (EC 1.14.14.5), encoded by BD44_RS19350.
- Reduced FMN + methanesulfonate + O2 → formaldehyde + FMN + H2O + H+ + Sulfite in the cytosol. FMNH2-dependent monooxygenase (methanesulfonate) (EC 1.14.14.34, 1.14.14.5, 1.14.14.), encoded by BD44_RS19350.
- ethanesulfonate + Reduced FMN + O2 → Acetaldehyde + FMN + H2O + H+ + Sulfite in the cytosol. FMNH2-dependent monooxygenase (ethanesulfonate), encoded by BD44_RS19350.
- butanesulfonate + Reduced FMN + O2 → Butanal + FMN + H2O + H+ + Sulfite in the cytosol. FMNH2-dependent monooxygenase (butanesulfonate) (EC 1.14.14.5), encoded by BD44_RS19350.
- Reduced FMN + hexanesulfonate + O2 → FMN + H2O + H+ + hexanal + Sulfite in the cytosol. FMN-dependent monooxygenase (hexanesulfonate), encoded by BD44_RS19350.
- Reduced FMN + O2 + sulfoacetate → FMN + glyoxylate + H2O + H+ + Sulfite in the cytosol. FMNH2-dependent monooxygenase (sulfoacetate), encoded by BD44_RS19350.
- Reduced ferredoxin + NADP+ → Oxidized ferredoxin + H+ + NADPH in the cytosol. frdo (EC 1.18.1.2), encoded by BD44_RS02095.
- Reduced ferredoxin → Oxidized ferredoxin + Hydrogen in the cytosol. hydrogen:ferredoxin oxidoreductase (EC 1.12.7.2), no gene assigned.
- Hydrogen [cytosol] + 2 H+ [cytosol] + Ubiquinone-8 [cytosol] → 2 H+ [periplasm] + Ubiquinol-8 [cytosol]. hydrogenase (ubiquinone-8: 2 protons), periplasmatic, no gene assigned.
- Hydrogen [cytosol] + 2 H+ [cytosol] + Menaquinone 8 [cytosol] → 2 H+ [periplasm] + Menaquinol 8 [cytosol]. Hydrogenase (menaquinone8: 2 protons), periplasmatic, no gene assigned.
- 4 H+ [cytosol] + Menaquinol 8 [cytosol] + 0.5 O2 [cytosol] → H2O [cytosol] + 4 H+ [periplasm] + Menaquinone 8 [cytosol]. Cytochrome oxidase, proton pump (Menaquinol), periplasmatic, no gene assigned.
- H+ + Menaquinone 8 + NADH → Menaquinol 8 + NAD+ in the cytosol. NADH dehydrogenase (menaquinone-8 & 0 protons) (EC 1.6.5.3), encoded by BD44_RS17705.
- 2 H+ [cytosol] + Menaquinol 8 [cytosol] + 0.5 O2 [cytosol] → H2O [cytosol] + 2 H+ [periplasm] + Menaquinone 8 [cytosol]. cytochrome oxidase bd (menaquinol-8: 2 protons), periplasmatic, no gene assigned.
- 0.0079397 10-Formyltetrahydrofolate + 0.0079397 2-Demethylmenaquinone 8 + 0.0079397 5-Methyltetrahydrofolate + 0.0079397 acyl carrier protein + 0.0018061 Peptidoglycan polymer (n subunits) + 0.0079397 Adenosylcobalamin + 0.26756 L-alanine + 0.0079397 S-Adenosyl-L-methionine + 0.1934 L-arginine + 0.14833 L-asparagine + 0.14833 L-aspartate + 41.2914 ATP + 0.0079397 calcium(2+) + 0.0079397 Chloride + 0.0085871 cardiolipin (tetraoctadecanoyl, n-C18:0) + 0.0085871 cardiolipin (14-methyl-hexadecanoyl, anteiso-C17) + 0.0085871 cardiolipin (15-methyl-hexadecanoyl, iso-C17) + 0.0079397 CoA + 0.0079397 Co2+ + 0.025039 core oligosaccharide lipid A + 0.026124 CTP + 0.0079397 Cu2+ + 0.056954 L-cysteine + 0.013356 dATP + 0.013517 dCTP + 0.013517 dGTP + DNA replication + 0.013356 dTTP + 0.0079397 FAD + 0.0079397 Fe2+ + 0.0079397 Fe3+ + 0.261 L-glutamine + 0.261 L-glutamate + 0.40933 Glycine + 0.0079397 Reduced glutathione + 0.042403 GTP + 41.257 H+ + 0.081948 L-histidine + 0.27043 L-isoleucine + 0.0079397 potassium + 0.02504 KDO(2)-lipid IV(A) with laurate + 0.34746 L-leucine + 0.3237 L-lysine + 0.1135 L-methionine + 0.0079397 magnesium + 0.0079397 Mn2+ + 0.0079397 Menaquinone 8 + 0.0079397 NAD+ + 0.0079397 NADP+ + 0.0085871 phosphatidylethanolamine (dioctadecanoyl, n-C18:0) + 0.0085871 Phosphatidylethanolamine (14-methyl-hexadecanoyl, anteiso-C17) + 0.0085871 Phosphatidylethanolamine (15-methyl-hexadecanoyl, iso-C17) + 0.0085871 Phosphatidylglycerol (dioctadecanoyl, n-C18:0) + 0.0085871 Phosphatidylglycerol (14-methyl-hexadecanoyl, anteiso-C17) + 0.0085871 Phosphatidylglycerol (15-methyl-hexadecanoyl, iso-C17) + 0.17619 L-phenylalanine + 0.0079397 Protoheme + 0.16103 L-proline + Protein biosynthesis + 0.0079397 Putrescine + 0.0079397 Pyridoxal 5-phosphate + 0.0079397 Ubiquinone-8 + 0.0079397 Riboflavin + RNA transcription + 0.21675 L-serine + 0.0079397 Siroheme + 0.0079397 sulfate + 0.0079397 Spermidine + 0.0079397 5,6,7,8-Tetrahydrofolate + 0.0079397 Thiamine diphosphate + 0.18684 L-threonine + 0.054496 L-tryptophan + 0.11104 L-tyrosine + 0.0018061 Undecaprenyl diphosphate + 0.028225 UTP + 0.30772 L-valine + 0.0079397 Zinc → 0.0072242 Peptidoglycan polymer (n-1 subunits) + 41.257 ADP + 0.0079397 apoprotein + Produced biomass + 0.0079397 Cobinamide + 0.0079397 5,6-Dimethylbenzimidazole + 45.354 H2O + 41.2491 phosphate + 0.18489 Diphosphate in the cytosol. bio1, no gene assigned.
- Dimethyl sulfoxide + Menaquinol 8 → Dimethyl sulfide + H2O + Menaquinone 8 in the cytosol. Dimethyl sulfoxide reductase (Menaquinol 8) (EC 1.8.5.3), encoded by (BD44_RS09110 or BD44_RS19535) and (BD44_RS19545 or BD44_RS09100) and (BD44_RS19540 or BD44_RS09105).
- Dimethyl sulfoxide [periplasm] + Menaquinol 8 [cytosol] → Dimethyl sulfide [periplasm] + H2O [periplasm] + Menaquinone 8 [cytosol]. Dimethyl sulfoxide reductase (Menaquinol), periplasmatic, no gene assigned.
- 2 H+ [periplasm] + 3 Menaquinol 8 [cytosol] + Nitrite [periplasm] → 2 H2O [periplasm] + 3 Menaquinone 8 [cytosol] + Ammonium [periplasm]. Ammonia-forming cytochrome c nitrite reductase, periplasmic (Menaquinol), periplasmatic, no gene assigned.
- 2 H+ [cytosol] + Menaquinol 8 [cytosol] + Nitrate [cytosol] → H2O [cytosol] + 2 H+ [periplasm] + Menaquinone 8 [cytosol] + Nitrite [cytosol]. Nitrate reductase (Menaquinol-8), periplasmatic, no gene assigned.
- 6 Ferricytochrome c + 2 H2O + Ammonium ⇌ 6 Ferrocytochrome C + 8 H+ + Nitrite in the cytosol. Cytochrome c nitrite reductase (EC 1.7.2.2), encoded by BD44_RS01280.
- Menaquinol 8 [cytosol] + Nitrate [periplasm] → H2O [periplasm] + Menaquinone 8 [cytosol] + Nitrite [periplasm]. Respiratory nitrate reductase, periplasmic (Menaquinol), periplasmatic, no gene assigned.
- 2 H+ [periplasm] + Nitrite [periplasm] + 3 Ubiquinol-8 [cytosol] → 2 H2O [periplasm] + Ammonium [periplasm] + 3 Ubiquinone-8 [cytosol]. Ammonia-forming cytochrome c nitrite reductase, periplasmic (Ubiquinol), periplasmatic, no gene assigned.
- H+ + Menaquinol 8 + Trimethylamine N-oxide → H2O + Menaquinone 8 + trimethylamine in the cytosol. Trimethylamine N-oxide reductase (menaquinol 8) (EC 1.6.6.9), encoded by (BD44_RS19545 or BD44_RS09100) and (BD44_RS09110 or BD44_RS19535) and (BD44_RS09105 or BD44_RS19540).
- H+ [periplasm] + Menaquinol 8 [cytosol] + Trimethylamine N-oxide [periplasm] → H2O [periplasm] + Menaquinone 8 [cytosol] + trimethylamine [periplasm]. Trimethylamine N-oxide reductase menaquinol 8 (extracellular) irreversible, periplasmatic, no gene assigned.
- 2-Demethylmenaquinol 8 [cytosol] + H+ [periplasm] + Trimethylamine N-oxide [periplasm] ⇌ 2-Demethylmenaquinone 8 [cytosol] + H2O [periplasm] + trimethylamine [periplasm]. Trimethylamine N-oxide reductase demethylmenaquinol 8 (extracellular), periplasmatic, no gene assigned.
- 2-Demethylmenaquinone 8 + Hydrogen → 2-Demethylmenaquinol 8 in the cytosol. Hydrogenase (Demethylmenaquinone-8: 2 protons) (EC 1.12.99.6), encoded by (BD44_RS06820 or BD44_RS18855) and (BD44_RS18850 or BD44_RS06835).
- 2-Demethylmenaquinol 8 + Dimethyl sulfoxide → 2-Demethylmenaquinone 8 + Dimethyl sulfide + H2O in the cytosol. Dimethyl sulfoxide reductase (Demethylmenaquinol 8) (EC 1.8.5.3), encoded by (BD44_RS09105 or BD44_RS19540) and (BD44_RS09100 or BD44_RS19545) and (BD44_RS19535 or BD44_RS09110).
- 2-Demethylmenaquinone 8 + H+ + NADH → 2-Demethylmenaquinol 8 + NAD+ in the cytosol. NADH dehydrogenase (demethylmenaquinone-8 & 0 protons) (EC 1.6.5.3), encoded by BD44_RS17705.
- 2-Demethylmenaquinol 8 [cytosol] + Dimethyl sulfoxide [periplasm] → 2-Demethylmenaquinone 8 [cytosol] + Dimethyl sulfide [periplasm] + H2O [periplasm]. Dimethyl sulfoxide reductase (2-demethylmenaquinone), periplasmatic, no gene assigned.
- 2-Demethylmenaquinol 8 + H+ + Trimethylamine N-oxide → 2-Demethylmenaquinone 8 + H2O + trimethylamine in the cytosol. Trimethylamine N-oxide reductase (demethylmenaquinol 8) (EC 1.6.6.9), encoded by (BD44_RS19535 or BD44_RS09110) and (BD44_RS19545 or BD44_RS09100) and (BD44_RS09105 or BD44_RS19540).
- H+ + NADH + Ubiquinone-8 → NAD+ + Ubiquinol-8 in the cytosol. NADH dehydrogenase (ubiquinone-8 ) (EC 1.6.5.3), encoded by BD44_RS17705.
- 4.5 H+ [cytosol] + NADH [cytosol] + Ubiquinone-8 [cytosol] → 3.5 H+ [periplasm] + NAD+ [cytosol] + Ubiquinol-8 [cytosol]. NADH dehydrogenase (ubiquinone-8 & 3.5 protons), periplasmatic, no gene assigned.
- 2 H+ [cytosol] + Nitrate [cytosol] + Ubiquinol-8 [cytosol] → H2O [cytosol] + 2 H+ [periplasm] + Nitrite [cytosol] + Ubiquinone-8 [cytosol]. Nitrate reductase (Ubiquinol-8), periplasmatic, no gene assigned.
- Nitrate [periplasm] + Ubiquinol-8 [cytosol] → H2O [periplasm] + Nitrite [periplasm] + Ubiquinone-8 [cytosol]. Respiratory nitrate reductase, periplasmic (Ubiquinol), periplasmatic, no gene assigned.

Genes: BD44_RS09110, BD44_RS19535, BD44_RS19545, BD44_RS09100, BD44_RS19540, BD44_RS09105, BD44_RS19350, BD44_RS02095, BD44_RS06820, BD44_RS18855, BD44_RS18850, BD44_RS06835, BD44_RS17705, BD44_RS01280